KBase model GCF_000341385.1: genome-scale metabolic model of Bartonella vinsonii subsp. berkhoffii str. Winnie

The model has 800 reactions, 802 metabolites and 409 genes. Metabolites by compartment: cytosol 765, extracellular space 37.
The model file names no subsystems; reactions are grouped by the subsystem or pathway that their identifiers have in BiGG, VMH, KEGG or MetaCyc, so a group may be only a fragment of its pathway.

Subsystems (reactions, genes):
- Reactions with no subsystem: 191, 144
- Glycerophospholipid metabolism: 91, 11
- Exchange and demand reactions: 38, 0
- Fatty acid biosynthesis: 29, 11
- Purine metabolism: 27, 21
- Pyrimidine metabolism: 26, 24
- Transport: 22, 18
- Porphyrin and chlorophyll metabolism: 21, 5
- Lipopolysaccharide biosynthesis: 18, 8
- Glycolysis / Gluconeogenesis: 16, 16
- Glycine, serine and threonine metabolism: 16, 14
- Phenylalanine, tyrosine and tryptophan biosynthesis: 15, 9
- Arginine and proline metabolism: 14, 8
- Ubiquinone and other terpenoid-quinone biosynthesis: 14, 6
- Citrate cycle (TCA cycle): 12, 9
- Terpenoid backbone biosynthesis: 12, 4
- Pantothenate and CoA biosynthesis: 11, 8
- Lipopolysaccharide Biosynthesis / Recycling: 10, 0
- Riboflavin metabolism: 9, 5
- Transport, Inner Membrane: 9, 15
- Folate biosynthesis: 9, 2
- Nicotinate and nicotinamide metabolism: 9, 5
- Vitamin B6 metabolism: 8, 6
- Lysine biosynthesis: 8, 5
- Alanine, aspartate and glutamate metabolism: 8, 6
- Peptidoglycan biosynthesis: 7, 3
- Thiamine metabolism: 7, 6
- One carbon pool by folate: 7, 4
- Pentose phosphate pathway: 7, 7
- Oxidative Phosphorylation: 5, 11
- Histidine metabolism: 5, 2
- Valine, leucine and isoleucine biosynthesis: 5, 2
- Streptomycin biosynthesis: 5, 1
- Amino sugar and nucleotide sugar metabolism: 5, 4
- Glutathione metabolism: 4, 6
- Valine, leucine and isoleucine degradation: 4, 2
- Cofactor and Prosthetic Group Biosynthesis: 4, 4
- Inorganic Ion Transport and Metabolism: 4, 7
- Cysteine and methionine metabolism: 4, 2
- Glyoxylate and dicarboxylate metabolism: 4, 2
- Pyruvate metabolism: 4, 4
- Carotenoid biosynthesis: 3, 1
- Nitrogen metabolism: 3, 1
- Propanoate metabolism: 3, 1
- D-Glutamine and D-glutamate metabolism: 3, 3
- Naphthalene degradation: 3, 1
- beta-Alanine metabolism: 3, 2
- glycerol-3-phosphate to cytochrome bo oxidase electron transfer: 2, 1
- Inositol phosphate metabolism: 2, 1
- Methane metabolism: 2, 2
- Carbon fixation in photosynthetic organisms: 2, 2
- superpathway of chorismate metabolism: 2, 1
- Citric Acid Cycle: 2, 4
- D-Alanine metabolism: 2, 1
- Transport, extracellular: 2, 1
- long-chain fatty acid activation: 2, 1
- Glycerolipid metabolism: 2, 2
- Lipid A-core biosynthesis (E. coli K-12): 2, 0
- superpathway of (Kdo)2-lipid A biosynthesis: 1, 1
- (aminomethyl)phosphonate degradation: 1, 1
- Polycyclic aromatic hydrocarbon degradation: 1, 1
- Transport, Vacuolar: 1, 0
- Purine and Pyrimidine Biosynthesis: 1, 1
- superpathway of phospholipid biosynthesis I (bacteria): 1, 2
- Peptidoglycan Metabolism: 1, 1
- superoxide radicals degradation: 1, 2
- Lysine degradation: 1, 0
- Dioxin degradation: 1, 1
- Oxidoreduction of electron transfer metabolites: 1, 14
- ATP biosynthesis: 1, 6
- Butanoate metabolism: 1, 1
- aerobic respiration I (cytochrome c): 1, 4
- Carbon fixation pathways in prokaryotes: 1, 4
- superpathway of cytosolic glycolysis (plants), pyruvate dehydrogenase and TCA cycle: 1, 3
- Channel-type facilitator: 1, 2
- Nucleotide Metabolism: 1, 1
- superpathway of histidine, purine, and pyrimidine biosynthesis: 1, 1
- Transport, Outer Membrane Porin: 1, 1
- pentose phosphate pathway (oxidative branch) I: 1, 1
- Fatty acid activation: 1, 1
- Phenylalanine metabolism: 1, 0
- trehalose biosynthesis I: 1, 0
- Sulfur metabolism: 1, 0
- 1,3-propanediol biosynthesis (engineered): 1, 0
- Starch and sucrose metabolism: 1, 0
- L-isoleucine degradation I: 1, 0
- Threonine and Lysine Metabolism: 1, 0
- Valine, leucine, and isoleucine metabolism: 1, 0
- Lipids: 1, 0
- Toluene degradation: 1, 0
- L-lysine biosynthesis I: 1, 0
- Teichoic acid biosynthesis: 1, 0
- Fatty acid synthesis: 1, 0
- L-leucine degradation I: 1, 0

Biomass reaction GramNegativeBiomass auto biomass: 35.5403 H2O + 40.1102 ATP + 0.00309647 NAD + 0.00309647 NADP + 0.00309647 CoA + 0.00309647 FAD + 0.00309647 Pyridoxal phosphate + 0.00309647 S-Adenosyl-L-methionine + 0.219088 L-Glutamate + 0.00309647 Heme + 0.00309647 Mn2+ + 0.50987 Glycine + 0.00309647 Zn2+ + 0.427934 L-Alanine + 0.135407 GTP + 0.285438 L-Lysine + 0.200831 L-Aspartate + 0.00309647 GSH + 0.00309647 Sulfate + 0.246697 L-Arginine + 0.0841036 CTP + 0.219088 L-Glutamine + 0.179456 L-Serine + 0.00309647 TPP + 0.00309647 Cu2+ + 0.127801 L-Methionine + 0.0908319 UTP + 0.00309647 Ca2+ + 0.0472019 L-Tryptophan + 0.154519 L-Phenylalanine + 0.120677 L-Tyrosine + 0.0761465 L-Cysteine + 0.00309647 Tetrahydrofolate + 0.00309647 Cl- + 0.375389 L-Leucine + 0.0196116 dATP + 0.00309647 Putrescine + 0.0792636 L-Histidine + 0.184355 L-Proline + 0.200831 L-Asparagine + 0.00309647 Co2+ + 0.352233 L-Valine + 0.211073 L-Threonine + 0.00309647 Calomide + 0.00309647 10-Formyltetrahydrofolate + 0.00309647 K+ + 0.00309647 Riboflavin + 0.0124335 dGTP + 0.00309647 Mg + 0.00309647 Spermidine + 0.241799 L-Isoleucine + 0.00309647 5-Methyltetrahydrofolate + 0.0124335 dCTP + 0.0196116 TTP + 0.00309647 Siroheme + 0.0250106 Bactoprenyl diphosphate + 0.00309647 Fe2+ + 0.00309647 fe3 + 0.00309647 ACP + 0.00309647 2-Demethylmenaquinone 8 + 0.0250106 core oligosaccharide lipid A + 0.00309647 Menaquinone 8 + 0.010648 phosphatidylethanolamine dioctadecanoyl + 0.010648 Phosphatidylglycerol dioctadecanoyl + 0.00309647 Ubiquinone-8 + 0.0250106 Peptidoglycan polymer (n subunits) + 0.010648 Diisoheptadecanoylphosphatidylethanolamine + 0.010648 Dianteisoheptadecanoylphosphatidylethanolamine + 0.010648 Diisoheptadecanoylphosphatidylglycerol + 0.010648 Dianteisoheptadecanoylphosphatidylglycerol + 0.010648 Stearoylcardiolipin (B. subtilis) + 0.010648 Isoheptadecanoylcardiolipin (B. subtilis) + 0.010648 Anteisoheptadecanoylcardiolipin (B. subtilis) + Protein biosynthesis + DNA replication + RNA transcription => 40 ADP + 39.9969 Phosphate + 0.484608 PPi + 40 H+ + 0.00309647 Dimethylbenzimidazole + 0.00309647 Cobinamide + Biomass + 0.00309647 apo-ACP + 0.0250106 Peptidoglycan polymer (n-1 subunits)